Clostridium beijerincki beijerinckii NCIMB 8052 (ModelSEED/ProjectNotebooks): Reactions with no subsystem (part 1 of 3)
Organism: an organism or community that the file does not name
399 reactions and 278 genes.

- AIR + H2O <=> 2 H+ + Toxopyrimidine + Glycolaldehyde + 0.5 O2 + Phosphate in the cytosol. 4-amino-5-hydroxymethyl-2-methylpyrimidine synthetase, encoded by peg_4408.
- 45 UDPglucuronate + 45 UDP-N-acetyl-D-galactosamine <=> 45 H+ + 45 UMP + teichuronic acid (GlcA + GalNac, 45 repeating unit) + 45 UDP in the cytosol. teichuronic acid (n=45), unlinked, GalNAc-GlcA repeated, encoded by peg_4546 and peg_982.
- H2O + 30 UDP-N-acetyl-D-galactosamine + 30 UDP-glucose <=> 30 UMP + tcam + 30 UDP in the cytosol. TECA4S, encoded by INITIAL.
- 1.42401e-05 Bactoprenyl diphosphate + 4.2517e-05 fe3 + 9.86497e-07 tcam + 0.5 Protein + 2.08988e-06 Anteisoheptadecanoyllipoteichoic acid (n=24), linked, D-alanine substituted + 1.55164e-06 Isoheptadecanoyllipoteichoic acid (n=24), linked, glucose substituted + 1.67336e-05 phosphatidylethanolamine dioctadecanoyl + 2.08063e-06 Stearoyllipoteichoic acid (n=24), linked, D-alanine substituted + 3.39167e-06 2-Demethylmenaquinone 8 + 1.39031e-06 Isoheptadecanoyllipoteichoic acid (n=24), linked, N-acetyl-D-glucosamine + 3.21316e-06 NADP + 2.8654e-06 Isoheptadecanoyllipoteichoic acid (n=24), linked, unsubstituted + 5.20996e-06 5-Methyltetrahydrofolate + 2.84803e-06 Stearoyllipoteichoic acid (n=24), linked, unsubstituted + 2.08988e-06 Isoheptadecanoyllipoteichoic acid (n=24), linked, D-alanine substituted + 40 H2O + 4.03551e-05 Co2+ + 5.39898e-06 GDP + 4.329e-05 Mn2+ + 6.88137e-06 AMP + 5.95238e-05 Ca2+ + 5.37461e-06 Tetrahydrofolate + 3.5966e-06 NAD + 8.40653e-07 glycerol teichoic acid (n=45), linked, glucose substituted + 5.93754e-06 CDP + 3.77929e-05 Cu2+ + 5.9673e-06 S-Adenosyl-L-methionine + 1.13852e-06 glycerol teichoic acid (n=45), linked, D-ala substituted + 3.663e-05 Zn2+ + 1.60875e-05 Spermidine + 0.05 mRNA + 1.73853e-05 Dianteisoheptadecanoylphosphatidylethanolamine + 7.39426e-06 CMP + 1.38621e-06 Stearoyllipoteichoic acid (n=24), linked, N-acetyl-D-glucosamine + 3.27955e-06 Ubiquinone-8 + 6.6387e-06 Peptidoglycan polymer (n subunits) + 1.39031e-06 Anteisoheptadecanoyllipoteichoic acid (n=24), linked, N-acetyl-D-glucosamine + 3.11643e-06 CoA + 6.57722e-06 GMP + 8.89047e-06 Isoheptadecanoylcardiolipin (B. subtilis) + 1.54653e-06 Stearoyllipoteichoic acid (n=24), linked, glucose substituted + 4.2517e-05 Fe2+ + 8.54993e-06 Stearoylcardiolipin (B. subtilis) + 6.10501e-05 K+ + 6.66933e-06 ACP + 5.62873e-06 TPP + 3.04081e-06 FAD + 0.025 DNA + 6.80272e-05 Cl- + 5.0551e-06 10-Formyltetrahydrofolate + 1.55164e-06 Anteisoheptadecanoyllipoteichoic acid (n=24), linked, glucose substituted + 2.48016e-05 Sulfate + 8.89047e-06 Anteisoheptadecanoylcardiolipin (B. subtilis) + 4.96032e-06 CTP + 3.32535e-06 Menaquinone 8 + 2.8654e-06 Anteisoheptadecanoyllipoteichoic acid (n=24), linked, unsubstituted + 1.73853e-05 Diisoheptadecanoylphosphatidylethanolamine + 40 ATP + 6.33232e-06 Riboflavin + 9.67867e-06 Pyridoxal phosphate + 1.57353e-06 glycerol teichoic acid (n=45), linked, unsubstituted + 1.50789e-06 Calomide + 4.57875e-06 GTP + 9.92063e-05 Mg + 1.35281e-05 PPi => 40 H+ + 1.50789e-06 Cobinamide + Biomass + 1.01914e-05 Peptidoglycan polymer (n-1 subunits) + 40 ADP + 40 Phosphate + 1.50789e-06 Dimethylbenzimidazole + 6.66933e-06 apo-ACP in the cytosol. Biomass, encoded by BOF.
- Peptidoglycan polymer (n-1 subunits) + Undecaprenyl-diphospho-N-acetylmuramoyl--N-acetylglucosamine-L-ala-D-glu-meso-2-6-diaminopimeloyl-D-ala-D-ala <=> Bactoprenyl diphosphate + Peptidoglycan polymer (n subunits) in the cytosol. Peptidoglycan subunit synthesis, encoded by peg_4150.
- Peptidoglycan polymer (n-1 subunits) + Prenol-45n teichoic acid-alanine substituted <=> Undecaprenylphosphate + glycerol teichoic acid (n=45), linked, D-ala substituted in the cytosol. Teichoic acid (D-alanine substituted) export (EC 3.6.3.40), encoded by peg_4667 and peg_4668.
- Peptidoglycan polymer (n-1 subunits) + Prenol-45n teichoic acid-glucose substituted <=> Undecaprenylphosphate + glycerol teichoic acid (n=45), linked, glucose substituted in the cytosol. Teichoic acid (glucose substituted) export (EC 3.6.3.40), encoded by peg_4667 and peg_4668.
- Peptidoglycan polymer (n-1 subunits) + Prenol-45n teichoic acid <=> Undecaprenylphosphate + glycerol teichoic acid (n=45), linked, unsubstituted in the cytosol. Teichoic acid (unsubstituted) export (EC 3.6.3.40), encoded by peg_4667 and peg_4668.
- Salicin-6P + H2O <=> Saligenin + D-glucose-6-phosphate in the cytosol. Salicin 6-phosphate glucohydrolase, encoded by peg_4444 or peg_4587 or peg_4763 or peg_4588 or peg_2790 or peg_4561 or peg_3210 or peg_4750 or peg_3904 or peg_2627 or peg_3956.
- D-glucose-6-phosphate <=> D-fructose-6-phosphate in the cytosol. D-Glucose-6-phosphate ketol-isomerase (EC 5.3.1.9), encoded by peg_339.
- D-mannose-6-phosphate <=> D-fructose-6-phosphate in the cytosol. D-Mannose-6-phosphate ketol-isomerase (EC 5.3.1.8), encoded by peg_990.
- D-mannitol-1-phosphate + NAD <=> H+ + NADH + D-fructose-6-phosphate in the cytosol. D-Mannitol-1-phosphate:NAD+ 5-oxidoreductase (EC 1.1.1.17), encoded by peg_245 or peg_529.
- ATP + D-Fructose <=> ADP + D-fructose-6-phosphate in the cytosol. ATP:D-fructose 6-phosphotransferase (EC 2.7.1.1, 2.7.1.4), encoded by peg_3430 or peg_4925 or peg_3800.
- H2O + Arbutin-6P <=> Quinol + D-glucose-6-phosphate in the cytosol. Arbutin 6-phosphate glucohydrolase (EC 3.2.1.86), encoded by peg_4444 or peg_4587 or peg_4763 or peg_4588 or peg_2790 or peg_4561 or peg_3210 or peg_4750 or peg_3904 or peg_2627 or peg_3956.
- cellobiose 6-phoshate + H2O <=> D-Glucose + D-glucose-6-phosphate in the cytosol. 6-Phospho-beta-D-glucosyl-(1,4)-D-gluxose glucohydrolase (EC 3.2.1.86), encoded by peg_4444 or peg_4587 or peg_4763 or peg_4588 or peg_2790 or peg_4561 or peg_3210 or peg_4750 or peg_3904 or peg_2627 or peg_3956.
- beta-Methylglucoside + H2O <=> D-Glucose + Methanol in the cytosol. beta-glucosidase (EC 3.2.1.21), encoded by peg_4444 or peg_3741 or peg_3698 or peg_4561 or peg_1465 or peg_4485 or peg_3793 or peg_4750.
- alpha-Methyl-D-glucoside + H2O <=> D-Glucose + Methanol in the cytosol. beta-glucosidase (methyl-alpha-D-glucoside) (EC 3.2.1.21), encoded by peg_4444 or peg_3741 or peg_3698 or peg_4561 or peg_1465 or peg_4485 or peg_3793 or peg_4750.
- H2O + Brachiose <=> 2 D-Glucose in the cytosol. Isomaltose 6-alpha-D-glucanohydrolase (EC 3.2.1.10), encoded by peg_729.
- H2O + Maltoheptaose <=> D-Glucose + Maltohexaose in the cytosol. Maltodextrin glucosidase (maltoheptaose), encoded by peg_729.
- H2O + Maltotetraose <=> D-Glucose + Amylotriose in the cytosol. Maltodextrin glucosidase (maltotetraose), encoded by peg_729.
- H2O + Maltohexaose <=> D-Glucose + Maltopentaose in the cytosol. Maltodextrin glucosidase (maltohexaose), encoded by peg_729.
- H2O + Maltopentaose <=> D-Glucose + Maltotetraose in the cytosol. Maltodextrin glucosidase (maltopentaose), encoded by peg_729.
- H2O + LACT <=> D-Glucose + Galactose in the cytosol. Lactose galactohydrolase (EC 3.2.1.108, 3.2.1.23), encoded by peg_1224 or peg_1228.
- D-Glucose <=> D-Fructose in the cytosol. xylose isomerase (EC 5.3.1.5), encoded by peg_2353.
- Citrate <=> Isocitrate in the cytosol. citrate hydro-lyase (EC 4.2.1.3), encoded by peg_70.
- Ubiquinone-8 + Glycolate <=> Ubiquinol-8 + Glyoxalate in the cytosol. Glycolate oxidase, encoded by peg_2840.
- H2O + Glyoxalate + NAD <=> 2 H+ + Oxalate + NADH in the cytosol. aldehyde dehydrogenase (glyoxylate, NAD), encoded by peg_721 or peg_1933.
- 2 H2O + Arabinan <=> 3 L-Arabinose in the cytosol. alpha-N-arabinofuranosidase (EC 3.2.1.55), encoded by peg_2330.
- 5 H2O + Dextrin => 6 D-Glucose in the cytosol. Maltodextrin glucosidase (dextrin), encoded by peg_729.
- S-Adenosyl-L-methionine + Cobalt-precorrin 2 <=> H+ + S-Adenosyl-homocysteine + Cobalt-precorrin 3 in the cytosol. S-adenosyl-L-methionine:cobalt-factor-II C20-methyltransferase (EC 2.1.1.151), encoded by peg_2285.
- 2 Diisohexadecanoylphosphatidylglycerol <=> Isohexadecanoylcardiolipin (B. subtilis) + Glycerol in the cytosol. isohexadecanoyl-cardiolipin synthase, encoded by peg_4507.
- Glycerophosphoglycerol + H2O <=> Glycerol + Glycerol-3-phosphate in the cytosol. Glycerophosphodiester phosphodiesterase (Glycerophosphoglycerol) (EC 3.1.4.46), encoded by peg_4638.
- CDP-1,2-dihexadec-9-enoylglycerol + Glycerol-3-phosphate <=> Phosphatidylglycerophosphate dihexadec-9-enoyl + CMP in the cytosol. Phosphatidylglycerol synthase (n-C16:1) (EC 2.7.8.5), encoded by peg_3408 or peg_1207.
- CDP-1,2-dihexadecanoylglycerol + Glycerol-3-phosphate <=> Phosphatidylglycerophosphate dihexadecanoyl + CMP in the cytosol. Phosphatidylglycerol synthase (n-C16:0) (EC 2.7.8.5), encoded by peg_3408 or peg_1207.
- CDP-1,2-dioctadec-11-enoylglycerol + Glycerol-3-phosphate <=> Phosphatidylglycerophosphate dioctadec-11-enoyl + CMP in the cytosol. Phosphatidylglycerol synthase (n-C18:1) (EC 2.7.8.5), encoded by peg_3408 or peg_1207.
- CDP-1,2-dioctadecanoylglycerol + Glycerol-3-phosphate <=> Phosphatidylglycerophosphate dioctadecanoyl + CMP in the cytosol. Phosphatidylglycerol synthase (n-C18:0) (EC 2.7.8.5), encoded by peg_3408 or peg_1207.
- H2O + 2-octadecanoyl-sn-glycerol 3-phosphate <=> H+ + ocdca_C18H35O2 + Glycerol-3-phosphate in the cytosol. Lysophospholipase L2 (2-acylglycerophosphotidate, n-C18:0), encoded by peg_1295 or peg_2098 or peg_4572 or peg_4058.
- H2O + 1-octadecanoyl-sn-glycerol 3-phosphate <=> H+ + ocdca_C18H35O2 + Glycerol-3-phosphate in the cytosol. Lysophospholipase L1 (2-acylglycerophosphotidate, n-C18:0) (periplasm), encoded by peg_1295 or peg_2098 or peg_4572 or peg_4058.
- CDP-1,2-ditetradecanoylglycerol + Glycerol-3-phosphate <=> Phosphatidylglycerophosphate ditetradecanoyl + CMP in the cytosol. Phosphatidylglycerol synthase (n-C14:0) (EC 2.7.8.5), encoded by peg_3408 or peg_1207.
- CDP-1,2-didodecanoylglycerol + Glycerol-3-phosphate <=> Phosphatidylglycerophosphate didodecanoyl + CMP in the cytosol. Phosphatidylglycerol synthase (n-C12:0) (EC 2.7.8.5), encoded by peg_3408 or peg_1207.
- CDP-1,2-ditetradec-7-enoylglycerol + Glycerol-3-phosphate <=> Phosphatidylglycerophosphate ditetradec-7-enoyl + CMP in the cytosol. Phosphatidylglycerol synthase (n-C14:1) (EC 2.7.8.5), encoded by peg_3408 or peg_1207.
- H2O + 1-tetradecanoyl-sn-glycerol 3-phosphate <=> H+ + Glycerol-3-phosphate + Myristic acid in the cytosol. Lysophospholipase L1 (2-acylglycerophosphotidate, n-C14:0) (periplasm) (EC 3.1.1.5), encoded by peg_1295 or peg_2098 or peg_4572 or peg_4058.
- H2O + 1-dodecanoyl-sn-glycerol 3-phosphate <=> H+ + ddca + Glycerol-3-phosphate in the cytosol. Lysophospholipase L1 (2-acylglycerophosphotidate, n-C12:0) (periplasm) (EC 3.1.1.5), encoded by peg_1295 or peg_2098 or peg_4572 or peg_4058.
- H2O + 1-hexadecanoyl-sn-glycerol 3-phosphate <=> H+ + Glycerol-3-phosphate + Palmitate in the cytosol. Lysophospholipase L1 (2-acylglycerophosphotidate, n-C16:0) (periplasm) (EC 3.1.1.5), encoded by peg_1295 or peg_2098 or peg_4572 or peg_4058.
- H2O + 1-tetradec-7-enoyl-sn-glycerol 3-phosphate <=> H+ + tetradecenoate + Glycerol-3-phosphate in the cytosol. Lysophospholipase L1 (2-acylglycerophosphotidate, n-C14:1) (periplasm) (EC 3.1.1.5), encoded by peg_1295 or peg_2098 or peg_4572 or peg_4058.
- Octadecanoyl-ACP + Glycerol-3-phosphate => ACP + 1-octadecanoyl-sn-glycerol 3-phosphate in the cytosol. glycerol-3-phosphate acyltransferase (C18:0) (EC 2.3.1.15), encoded by peg_3764 and peg_1160.
- ACP + 2-Methylbutyryl-CoA <=> CoA + 2-methylbutyryl-ACP in the cytosol. 2-methylbutanoyl-CoA:[acyl-carrier-protein] transferase (EC 2.3.1.0), encoded by peg_1064 or peg_257.
- H+ + Malonyl-acyl-carrierprotein- + 2-methylbutyryl-ACP => CO2 + ACP + 4-methyl-3-oxo-hexanoyl-ACP in the cytosol. 4-methyl-3-oxo-hexanoyl-ACP:malonyl-[acyl-carrier-protein] C-acyltransferase (decarboxylating) (EC 2.3.1.0), encoded by peg_1066 or peg_3952 or peg_3909 or peg_1062.
- Isovaleryl-CoA + ACP <=> CoA + isovaleryl-ACP in the cytosol. 3-methylbutanoyl-CoA:[acyl-carrier-protein] transferase (EC 2.3.1.0), encoded by peg_1064 or peg_257.
- H+ + Malonyl-acyl-carrierprotein- + isovaleryl-ACP => CO2 + ACP + 5-methyl-3-oxo-hexanoyl-ACP in the cytosol. 3-methylbutanoyl-ACP:malonyl-[acyl-carrier-protein] C-acyltransferase (decarboxylating) (EC 2.3.1.0), encoded by peg_1066 or peg_3952 or peg_3909 or peg_1062.
- 14-methyl-hexa-decanoyl-ACP + CoA <=> ACP + fa12coa in the cytosol. 14-methyl-hexa-decanoyl-ACP:[acyl-carrier-protein] transferase (EC 2.3.1.0), encoded by peg_1064 or peg_257.
- fa12coa + 1-anteisoheptadecanoyl-sn-glycerol 3-phosphate => CoA + 1,2-dianteisoheptadecanoyl-sn-glycerol 3-phosphate in the cytosol. anteisoheptadecanoyl-1-acylglycerol-3-phosphate O-acyltransferase (EC 2.3.1.51), encoded by peg_1723 or peg_576 or peg_4944.
- CTP + 1,2-dianteisoheptadecanoyl-sn-glycerol 3-phosphate <=> PPi + CDP-1,2-dianteisoheptadecanoylglycerol in the cytosol. anteisoheptadecanoyl-phosphatidate cytidylyltransferase (EC 2.7.7.41), encoded by peg_1185.
- CDP-1,2-dianteisoheptadecanoylglycerol + L-Serine => H+ + Dianteisoheptadecanoylphosphatidylserine + CMP in the cytosol. anteisoheptadecanoyl-CDPdiacylglycerol-serine O-phosphatidyltransferase (EC 2.7.8.8), encoded by peg_569.
- 2 H+ + Dianteisoheptadecanoylphosphatidylserine <=> CO2 + Dianteisoheptadecanoylphosphatidylethanolamine in the cytosol. anteisoheptadecanoyl-phosphatidylserine decarboxylase (EC 4.1.1.65), encoded by peg_18.
- Glycerol-3-phosphate + CDP-1,2-dianteisoheptadecanoylglycerol <=> Dianteisoheptadecanoylphosphatidylglycerophosphate + CMP in the cytosol. anteisoheptadecanoyl-CDPdiacylglycerol:sn-glycerol-3-phosphate 3-phosphatidyltransferase (EC 2.7.8.5), encoded by peg_3408 or peg_1207.
- Dianteisoheptadecanoylphosphatidylglycerophosphate + H2O => H+ + Dianteisoheptadecanoylphosphatidylglycerol + Phosphate in the cytosol. anteisoheptadecanoyl-Phosphatidylglycerophosphate phosphohydrolase (EC 3.1.3.27), encoded by INITIAL.
- 2 Dianteisoheptadecanoylphosphatidylglycerol <=> Anteisoheptadecanoylcardiolipin (B. subtilis) + Glycerol in the cytosol. anteisoheptadecanoyl-cardiolipin synthase, encoded by peg_4507.
- 2 Dianteisopentadecanoylphosphatidylglycerol <=> Anteisopentadecanoylcardiolipin (B. subtilis) + Glycerol in the cytosol. anteisopentadecanoyl-cardiolipin synthase, encoded by peg_4507.
- 2 Diisopentadecanoylphosphatidylglycerol <=> Isopentadecanoylcardiolipin (B. subtilis) + Glycerol in the cytosol. isopentadecanoyl-cardiolipin synthase, encoded by peg_4507.
- 2 Phosphatidylglycerol dioctadecanoyl <=> Stearoylcardiolipin (B. subtilis) + Glycerol in the cytosol. stearoyl-cardiolipin synthase, encoded by peg_4507.
- 2 Phosphatidylglycerol ditetradecanoyl <=> Glycerol + Myristoylcardiolipin (B. subtilis) in the cytosol. myristoyl-cardiolipin synthase, encoded by peg_4507.
- 2 Phosphatidylglycerol dihexadecanoyl <=> Glycerol + Palmitoylcardiolipin (B. subtilis) in the cytosol. palmitoyl-cardiolipin synthase, encoded by peg_4507.
- 2 Diisotetradecanoylphosphatidylglycerol <=> Isotetradecanoylcardiolipin (B. subtilis) + Glycerol in the cytosol. isotetradecanoyl-cardiolipin synthase, encoded by peg_4507.
- 2 Diisoheptadecanoylphosphatidylglycerol <=> Glycerol + Isoheptadecanoylcardiolipin (B. subtilis) in the cytosol. isoheptadecanoyl-cardiolipin synthase, encoded by peg_4507.
- ATP + 1,2-Dianteisoheptadecanoyl-sn-glycerol <=> ADP + 1,2-dianteisoheptadecanoyl-sn-glycerol 3-phosphate in the cytosol. anteisoheptadecanoyl-Diacylglycerol kinase (EC 2.7.1.107), encoded by peg_838.
- fa12coa + Glycerol-3-phosphate => CoA + 1-anteisoheptadecanoyl-sn-glycerol 3-phosphate in the cytosol. anteisoheptadecanoyl-glycerol-3-phosphate O-acyltransferase (EC 2.3.1.15), encoded by peg_3764 and peg_1160.
- 13-methyl-tetra-decanoyl-ACP + CoA <=> ACP + fa3coa in the cytosol. 13-methyl-tetra-decanoyl-ACP:[acyl-carrier-protein] transferase (EC 2.3.1.0), encoded by peg_1064 or peg_257.
- fa3coa + 1-isopentadecanoyl-sn-glycerol 3-phosphate => CoA + 1,2-diisopentadecanoyl-sn-glycerol 3-phosphate in the cytosol. isopentadecanoyl-1-acylglycerol-3-phosphate O-acyltransferase (EC 2.3.1.51), encoded by peg_1723 or peg_576 or peg_4944.
- CTP + 1,2-diisopentadecanoyl-sn-glycerol 3-phosphate <=> CDP-1,2-diisopentadecanoylglycerol + PPi in the cytosol. isopentadecanoyl-phosphatidate cytidylyltransferase (EC 2.7.7.41), encoded by peg_1185.
- CDP-1,2-diisopentadecanoylglycerol + L-Serine => H+ + Diisopentadecanoylphosphatidylserine + CMP in the cytosol. isopentadecanoyl-CDPdiacylglycerol-serine O-phosphatidyltransferase (EC 2.7.8.8), encoded by peg_569.
- 2 H+ + Diisopentadecanoylphosphatidylserine <=> CO2 + Diisopentadecanoylphosphatidylethanolamine in the cytosol. isopentadecanoyl-phosphatidylserine decarboxylase (EC 4.1.1.65), encoded by peg_18.
- CDP-1,2-diisopentadecanoylglycerol + Glycerol-3-phosphate <=> Diisopentadecanoylphosphatidylglycerophosphate + CMP in the cytosol. isopentadecanoyl-CDPdiacylglycerol:sn-glycerol-3-phosphate 3-phosphatidyltransferase (EC 2.7.8.5), encoded by peg_3408 or peg_1207.
- ATP + 1,2-Diisopentadecanoyl-sn-glycerol <=> ADP + 1,2-diisopentadecanoyl-sn-glycerol 3-phosphate in the cytosol. isopentadecanoyl-Diacylglycerol kinase (EC 2.7.1.107), encoded by peg_838.
- fa3coa + Glycerol-3-phosphate => CoA + 1-isopentadecanoyl-sn-glycerol 3-phosphate in the cytosol. isopentadecanoyl-glycerol-3-phosphate O-acyltransferase (EC 2.3.1.15), encoded by peg_3764 and peg_1160.
- CoA + 15-methyl-hexa-decanoyl-ACP <=> ACP + fa11coa in the cytosol. 15-methyl-hexa-decanoyl-ACP:[acyl-carrier-protein] transferase (EC 2.3.1.0), encoded by peg_1064 or peg_257.
- 1-isoheptadecanoyl-sn-glycerol 3-phosphate + fa11coa => 1,2-diisoheptadecanoyl-sn-glycerol 3-phosphate + CoA in the cytosol. isoheptadecanoyl-1-acylglycerol-3-phosphate O-acyltransferase (EC 2.3.1.51), encoded by peg_1723 or peg_576 or peg_4944.
- 1,2-diisoheptadecanoyl-sn-glycerol 3-phosphate + CTP <=> CDP-1,2-diisoheptadecanoylglycerol + PPi in the cytosol. isoheptadecanoyl-phosphatidate cytidylyltransferase (EC 2.7.7.41), encoded by peg_1185.
- CDP-1,2-diisoheptadecanoylglycerol + L-Serine => H+ + Diisoheptadecanoylphosphatidylserine + CMP in the cytosol. isoheptadecanoyl-CDPdiacylglycerol-serine O-phosphatidyltransferase (EC 2.7.8.8), encoded by peg_569.
- 2 H+ + Diisoheptadecanoylphosphatidylserine <=> CO2 + Diisoheptadecanoylphosphatidylethanolamine in the cytosol. isoheptadecanoyl-phosphatidylserine decarboxylase (EC 4.1.1.65), encoded by peg_18.
- CDP-1,2-diisoheptadecanoylglycerol + Glycerol-3-phosphate <=> Diisoheptadecanoylphosphatidylglycerophosphate + CMP in the cytosol. isoheptadecanoyl-CDPdiacylglycerol:sn-glycerol-3-phosphate 3-phosphatidyltransferase (EC 2.7.8.5), encoded by peg_3408 or peg_1207.
- H2O + Diisoheptadecanoylphosphatidylglycerophosphate => H+ + Diisoheptadecanoylphosphatidylglycerol + Phosphate in the cytosol. isoheptadecanoyl-Phosphatidylglycerophosphate phosphohydrolase (EC 3.1.3.27), encoded by INITIAL.
- ATP + 1,2-Diisoheptadecanoyl-sn-glycerol <=> 1,2-diisoheptadecanoyl-sn-glycerol 3-phosphate + ADP in the cytosol. isoheptadecanoyl-Diacylglycerol kinase (EC 2.7.1.107), encoded by peg_838.
- fa11coa + Glycerol-3-phosphate => 1-isoheptadecanoyl-sn-glycerol 3-phosphate + CoA in the cytosol. isoheptadecanoyl-glycerol-3-phosphate O-acyltransferase (EC 2.3.1.15), encoded by peg_3764 and peg_1160.
- CoA + 12-methyl-tridecanoyl-ACP <=> fa1coa + ACP in the cytosol. 12-methyl-tridecanoyl-ACP:[acyl-carrier-protein] transferase (EC 2.3.1.0), encoded by peg_1064 or peg_257.
- fa1coa + 1-isotetradecanoyl-sn-glycerol 3-phosphate => CoA + 1,2-diisotetradecanoyl-sn-glycerol 3-phosphate in the cytosol. isotetradecanoyl-1-acylglycerol-3-phosphate O-acyltransferase (EC 2.3.1.51), encoded by peg_1723 or peg_576 or peg_4944.
- CTP + 1,2-diisotetradecanoyl-sn-glycerol 3-phosphate <=> CDP-1,2-diisotetradecanoylglycerol + PPi in the cytosol. isotetradecanoyl-phosphatidate cytidylyltransferase (EC 2.7.7.41), encoded by peg_1185.
- CDP-1,2-diisotetradecanoylglycerol + L-Serine => H+ + Diisotetradecanoylphosphatidylserine + CMP in the cytosol. isotetradecanoyl-CDPdiacylglycerol-serine O-phosphatidyltransferase (EC 2.7.8.8), encoded by peg_569.
- 2 H+ + Diisotetradecanoylphosphatidylserine <=> CO2 + Diisotetradecanoylphosphatidylethanolamine in the cytosol. isotetradecanoyl-phosphatidylserine decarboxylase (EC 4.1.1.65), encoded by peg_18.
- CDP-1,2-diisotetradecanoylglycerol + Glycerol-3-phosphate <=> Diisotetradecanoylphosphatidylglycerophosphate + CMP in the cytosol. isotetradecanoyl-CDPdiacylglycerol:sn-glycerol-3-phosphate 3-phosphatidyltransferase (EC 2.7.8.5), encoded by peg_3408 or peg_1207.
- ATP + 1,2-Diisotetradecanoyl-sn-glycerol <=> ADP + 1,2-diisotetradecanoyl-sn-glycerol 3-phosphate in the cytosol. isotetradecanoyl-Diacylglycerol kinase (EC 2.7.1.107), encoded by peg_838.
- fa1coa + Glycerol-3-phosphate => CoA + 1-isotetradecanoyl-sn-glycerol 3-phosphate in the cytosol. isotetradecanoyl-glycerol-3-phosphate O-acyltransferase (EC 2.3.1.15), encoded by peg_3764 and peg_1160.
- 12-methyl-tetra-decanoyl-ACP + CoA <=> ACP + fa4coa in the cytosol. 12-methyl-tetra-decanoyl-ACP:[acyl-carrier-protein] transferase (EC 2.3.1.0), encoded by peg_1064 or peg_257.
- 1-anteisopentadecanoyl-sn-glycerol 3-phosphate + fa4coa => 1,2-dianteisopentadecanoyl-sn-glycerol 3-phosphate + CoA in the cytosol. anteisopentadecanoyl-1-acylglycerol-3-phosphate O-acyltransferase (EC 2.3.1.51), encoded by peg_1723 or peg_576 or peg_4944.
- CTP + 1,2-dianteisopentadecanoyl-sn-glycerol 3-phosphate <=> CDP-1,2-dianteisopentadecanoylglycerol + PPi in the cytosol. anteisopentadecanoyl-phosphatidate cytidylyltransferase (EC 2.7.7.41), encoded by peg_1185.
- CDP-1,2-dianteisopentadecanoylglycerol + L-Serine => H+ + Dianteisopentadecanoylphosphatidylserine + CMP in the cytosol. anteisopentadecanoyl-CDPdiacylglycerol-serine O-phosphatidyltransferase (EC 2.7.8.8), encoded by peg_569.
- 2 H+ + Dianteisopentadecanoylphosphatidylserine <=> CO2 + Dianteisopentadecanoylphosphatidylethanolamine in the cytosol. anteisopentadecanoyl-phosphatidylserine decarboxylase (EC 4.1.1.65), encoded by peg_18.
- CDP-1,2-dianteisopentadecanoylglycerol + Glycerol-3-phosphate <=> Dianteisopentadecanoylphosphatidylglycerophosphate + CMP in the cytosol. anteisopentadecanoyl-CDPdiacylglycerol:sn-glycerol-3-phosphate 3-phosphatidyltransferase (EC 2.7.8.5), encoded by peg_3408 or peg_1207.
- ATP + 1,2-Dianteisopentadecanoyl-sn-glycerol <=> 1,2-dianteisopentadecanoyl-sn-glycerol 3-phosphate + ADP in the cytosol. anteisopentadecanoyl-Diacylglycerol kinase (EC 2.7.1.107), encoded by peg_838.
- fa4coa + Glycerol-3-phosphate => 1-anteisopentadecanoyl-sn-glycerol 3-phosphate + CoA in the cytosol. anteisopentadecanoyl-glycerol-3-phosphate O-acyltransferase (EC 2.3.1.15), encoded by peg_3764 and peg_1160.
- CoA + 14-methyl-pentadecanoyl-ACP <=> fa6coa + ACP in the cytosol. 14-methyl-pentadecanoyl-ACP:[acyl-carrier-protein] transferase (EC 2.3.1.0), encoded by peg_1064 or peg_257.
- fa6coa + Glycerol-3-phosphate => CoA + 1-isohexadecanoyl-sn-glycerol 3-phosphate in the cytosol. isohexadecanoyl-glycerol-3-phosphate O-acyltransferase (EC 2.3.1.15), encoded by peg_3764 and peg_1160.
- fa6coa + 1-isohexadecanoyl-sn-glycerol 3-phosphate => 1,2-diisohexadecanoyl-sn-glycerol 3-phosphate + CoA in the cytosol. isohexadecanoyl-1-acylglycerol-3-phosphate O-acyltransferase (EC 2.3.1.51), encoded by peg_1723 or peg_576 or peg_4944.
- 1,2-diisohexadecanoyl-sn-glycerol 3-phosphate + CTP <=> PPi + CDP-1,2-diisohexadecanoylglycerol in the cytosol. isohexadecanoyl-phosphatidate cytidylyltransferase (EC 2.7.7.41), encoded by peg_1185.
- CDP-1,2-diisohexadecanoylglycerol + L-Serine => H+ + Diisohexadecanoylphosphatidylserine + CMP in the cytosol. isohexadecanoyl-CDPdiacylglycerol-serine O-phosphatidyltransferase (EC 2.7.8.8), encoded by peg_569.
- 2 H+ + Diisohexadecanoylphosphatidylserine <=> CO2 + Diisohexadecanoylphosphatidylethanolamine in the cytosol. isohexadecanoyl-phosphatidylserine decarboxylase (EC 4.1.1.65), encoded by peg_18.
- CDP-1,2-diisohexadecanoylglycerol + Glycerol-3-phosphate <=> Diisohexadecanoylphosphatidylglycerophosphate + CMP in the cytosol. isohexadecanoyl-CDPdiacylglycerol:sn-glycerol-3-phosphate 3-phosphatidyltransferase (EC 2.7.8.5), encoded by peg_3408 or peg_1207.
- ATP + 1,2-Diisohexadecanoyl-sn-glycerol <=> 1,2-diisohexadecanoyl-sn-glycerol 3-phosphate + ADP in the cytosol. isohexadecanoyl-Diacylglycerol kinase (EC 2.7.1.107), encoded by peg_838.
- CoA + Myristoyl-ACP <=> ACP + Myristoyl-CoA in the cytosol. tetradecanoyl-ACP:[acyl-carrier-protein] transferase, encoded by peg_1064 or peg_257.
- 1-tetradecanoyl-sn-glycerol 3-phosphate + Myristoyl-CoA => 1,2-ditetradecanoyl-sn-glycerol 3-phosphate + CoA in the cytosol. myristoyl-1-acylglycerol-3-phosphate O-acyltransferase (EC 2.3.1.51), encoded by peg_1723 or peg_576 or peg_4944.
- ATP + 1,2-Diacyl-sn-glycerol ditetradecanoyl <=> 1,2-ditetradecanoyl-sn-glycerol 3-phosphate + ADP in the cytosol. diacylglycerol kinase (n-C14:0) (EC 2.7.1.107), encoded by peg_838.
- CTP + 1,2-ditetradecanoyl-sn-glycerol 3-phosphate <=> CDP-1,2-ditetradecanoylglycerol + PPi in the cytosol. CDP-diacylglycerol synthetase (n-C14:0) (EC 2.7.7.41), encoded by peg_1185.
- CDP-1,2-ditetradecanoylglycerol + L-Serine => H+ + phosphatidylserine ditetradecanoyl + CMP in the cytosol. Phosphatidylserine syntase (n-C14:0) (EC 2.7.8.8), encoded by peg_569.
- 2 H+ + phosphatidylserine ditetradecanoyl <=> CO2 + phosphatidylethanolamine ditetradecanoyl in the cytosol. Phosphatidylserine decarboxylase (n-C14:0) (EC 4.1.1.65), encoded by peg_18.
- Glycerol-3-phosphate + Myristoyl-CoA => 1-tetradecanoyl-sn-glycerol 3-phosphate + CoA in the cytosol. myristoyl-glycerol-3-phosphate O-acyltransferase (EC 2.3.1.15), encoded by peg_3764 and peg_1160.
- 1-tetradecanoyl-sn-glycerol 3-phosphate + Myristoyl-ACP => 1,2-ditetradecanoyl-sn-glycerol 3-phosphate + ACP in the cytosol. 1-tetradecanoyl-sn-glycerol 3-phosphate O-acyltransferase (n-C14:0) (EC 2.3.1.51), encoded by peg_1723 or peg_576 or peg_4944.
- CoA + Octodecanoyl-ACP <=> ACP + strcoa in the cytosol. stearyl-ACP:[acyl-carrier-protein] transferase (EC 2.3.1.3), encoded by peg_1064 or peg_257.
- 1-octadecanoyl-sn-glycerol 3-phosphate + strcoa => 1,2-dioctadecanoyl-sn-glycerol 3-phosphate + CoA in the cytosol. stearoyl-1-acylglycerol-3-phosphate O-acyltransferase (EC 2.3.1.51), encoded by peg_1723 or peg_576 or peg_4944.
- ATP + 1,2-Diacyl-sn-glycerol dioctadecanoyl <=> 1,2-dioctadecanoyl-sn-glycerol 3-phosphate + ADP in the cytosol. diacylglycerol kinase (n-C18:0) (EC 2.7.1.107), encoded by peg_838.
- 1,2-dioctadecanoyl-sn-glycerol 3-phosphate + CTP <=> CDP-1,2-dioctadecanoylglycerol + PPi in the cytosol. CDP-diacylglycerol synthetase (n-C18:0) (EC 2.7.7.41), encoded by peg_1185.
- CDP-1,2-dioctadecanoylglycerol + L-Serine => H+ + phosphatidylserine dioctadecanoyl + CMP in the cytosol. Phosphatidylserine syntase (n-C18:0) (EC 2.7.8.8), encoded by peg_569.
- 2 H+ + phosphatidylserine dioctadecanoyl <=> CO2 + phosphatidylethanolamine dioctadecanoyl in the cytosol. Phosphatidylserine decarboxylase (n-C18:0) (EC 4.1.1.65), encoded by peg_18.
- Isobutyryl-CoA + ACP <=> isobutyryl-ACP + CoA in the cytosol. 2-methylpropionyl-CoA:[acyl-carrier-protein] transferase (EC 2.3.1.0), encoded by peg_1064 or peg_257.
- H+ + isobutyryl-ACP + Malonyl-acyl-carrierprotein- => CO2 + ACP + 4-methyl-3-oxo-pentanoyl-ACP in the cytosol. 2-methylpropionyl-ACP:malonyl-[acyl-carrier-protein] C-acyltransferase (decarboxylating) (EC 2.3.1.0), encoded by peg_1066 or peg_3952 or peg_3909 or peg_1062.
- H+ + NADPH + 4-methyl-3-oxo-pentanoyl-ACP <=> 4-methyl-3-hydroxy-pentanoyl-ACP + NADP in the cytosol. 4-methyl-3-oxo-pentanoyl-ACP:NADP+ oxidoreductase (EC 1.1.1.0), encoded by peg_1065 or peg_2366 or peg_3459.
- 4-methyl-3-hydroxy-pentanoyl-ACP <=> 4-methyl-trans-pent-2-enoyl-ACP + H2O in the cytosol. 4-methyl-3-hydroxy-pentanoyl-ACP hydro-lyase (EC 4.2.1.0), encoded by peg_1068.
- H+ + NADPH + 5-methyl-3-oxo-hexanoyl-ACP <=> 5-methyl-3-hydroxy-hexanoyl-ACP + NADP in the cytosol. 5-methyl-3-oxo-hexanoyl-ACP:NADP+ oxidoreductase (EC 1.1.1.0), encoded by peg_1065 or peg_2366 or peg_3459.
- 5-methyl-3-hydroxy-hexanoyl-ACP <=> H2O + 5-methyl-trans-hex-2-enoyl-ACP in the cytosol. 5-methyl-3-hydroxy-hexanoyl-ACP hydro-lyase (EC 4.2.1.0), encoded by peg_1068.
- H+ + 5-methyl-trans-hex-2-enoyl-ACP + NADPH => NADP + 5-methyl-hexanoyl-ACP in the cytosol. 5-methyl-trans-hex-2-enoyl-ACP:NADP+ oxidoreductase (A-specific) (EC 1.3.1.0), encoded by GAP.
- H+ + Malonyl-acyl-carrierprotein- + 5-methyl-hexanoyl-ACP => CO2 + ACP + 7-methyl-3-oxo-octanoyl-ACP in the cytosol. 5-methyl-hexanoyl-ACP:malonyl-[acyl-carrier-protein] C-acyltransferase (decarboxylating) (EC 2.3.1.0), encoded by peg_1066 or peg_3952 or peg_3909 or peg_1062.
- H+ + NADPH + 7-methyl-3-oxo-octanoyl-ACP <=> 7-methyl-3-hydroxy-octanoyl-ACP + NADP in the cytosol. 7-methyl-3-oxo-octanoyl-ACP:NADP+ oxidoreductase (EC 1.1.1.0), encoded by peg_1065 or peg_2366 or peg_3459.
- 7-methyl-3-hydroxy-octanoyl-ACP <=> H2O + 7-methyl-trans-oct-2-enoyl-ACP in the cytosol. 7-methyl-3-hydroxy-octanoyl-ACP hydro-lyase (EC 4.2.1.0), encoded by peg_1068.
- H+ + NADPH + 7-methyl-trans-oct-2-enoyl-ACP => 7-methyl-octanoyl-ACP + NADP in the cytosol. 7-methyl-trans-oct-2-enoyl-ACP:NADP+ oxidoreductase (A-specific) (EC 1.3.1.0), encoded by GAP.